Path2Models BMID000000141612: Folate biosynthesis
Organism: Sulfolobus solfataricus (strain ATCC 35092 / DSM 1617 / JCM 11322 / P2)
10 reactions and 8 genes.
The model assigns no subsystems; reactions are grouped by the KEGG pathway of their KEGG reaction, so a group may be only a fragment of its pathway. Arrows are two-way because the pipeline did not curate directions.

- H(+) + H2O + 7,8-dihydroneopterin 3'-triphosphate(4-) <=> 2,5-Diamino-6-(5'-triphosphoryl-3',4'-trihydroxy-2'-oxopentyl)- amino-4-oxopyrimidine in the intracellular. 2-Amino-4-hydroxy-6-(erythro-1,2,3-trihydroxypropyl) dihydropteridine triphosphate hydrolase (EC 3.5.4.16), encoded by folE [SSO0364].
- H(+) + triaminopyrimidine triphosphate <=> 2,5-Diamino-6-(5'-triphosphoryl-3',4'-trihydroxy-2'-oxopentyl)- amino-4-oxopyrimidine in the intracellular. 2,5-Diaminopyrimidine nucleoside triphosphate mutase (EC 3.5.4.16), encoded by folE [SSO0364].
- H(+) + H2O + GTP <=> Formamidopyrimidine nucleoside triphosphate in the intracellular. GTP 8,9-hydrolase (EC 3.5.4.16), encoded by folE [SSO0364].
- H2O + Formamidopyrimidine nucleoside triphosphate <=> 2 H(+) + formate + triaminopyrimidine triphosphate in the intracellular. formamidopyrimidine nucleoside triphosphate amidohydrolase (EC 3.5.4.16), encoded by folE [SSO0364].
- H2O + GTP <=> diphosphate(3-) + cyclic pyranopterin monophosphate hydrate in the intracellular. GTP 8,9-lyase (cyclic pyranopterin monophosphate-forming) (EC 4.1.99.18), encoded by moaA [SSO0362] or moaC [SSO0770].
- cyclic pyranopterin monophosphate hydrate + 2 a sulfur acceptor <=> Molybdopterin in the intracellular. R09395, encoded by SSO_RS11635 [SSO2394].
- 2-Amino-4-hydroxy-6-hydroxymethyl-7,8-dihydropteridine diphosphate + 4-aminobenzoate <=> diphosphate(3-) + 7,8-dihydropteroate in the intracellular. 2-amino-4-hydroxy-6-hydroxymethyl-7,8-dihydropteridine-diphosphate:4-aminobenzoate 2-amino-4-hydroxydihydropteridine-6-methenyltransferase (EC 2.5.1.15), encoded by MetaCyc_GCH2_2248_MONOMER.
- H(+) + H2O + 7-cyano-7-deazaguanine + ADP + phosphate <=> NH4(+) + ATP + 7-carboxy-7-deazaguanine in the intracellular. 7-carboxy-7-carbaguanine:ammonia ligase (ADP-forming) (EC 6.3.4.20), encoded by queC [SSO0016] or SSO_RS02745 [SSO0544].
- chorismate(2-) + L-glutamine zwitterion <=> 4-amino-4-deoxychorismate(1-) + L-glutamate in the intracellular. chorismate:L-glutamine aminotransferase (EC 2.6.1.85), encoded by MetaCyc_GCH2_549_MONOMER.
- H(+) + pyruvate + 4-aminobenzoate <=> 4-amino-4-deoxychorismate(1-) in the intracellular. 4-amino-4-deoxychorismate pyruvate-lyase (EC 4.1.3.38), no gene assigned.